Cardiolipin Biosynthesis CL(18:1(11Z)/18:2(9Z,12Z)/18:1(11Z)/20:4(5Z,8Z,11Z,14Z)) (SMP0094143, PW095164)

Organism: Rattus norvegicus
Category: Metabolic

Description
Cardiolipin (CL) is an important component of the inner mitochondrial membrane where it constitutes about 20% of the total lipid composition. It is essential for the optimal function of numerous enzymes that are involved in mitochondrial energy metabolism (Wikipedia). Cardiolipin biosynthesis occurs mainly in the mitochondria, but there also exists an alternative synthesis route for CDP-diacylglycerol that takes place in the endoplasmic reticulum. This second route may supplement this pathway. All membrane-localized enzymes are coloured dark green in the image. First, dihydroxyacetone phosphate (or glycerone phosphate) from glycolysis is used by the cytosolic enzyme glycerol-3-phosphate dehydrogenase [NAD(+)] to synthesize sn-glycerol 3-phosphate. Second, the mitochondrial outer membrane enzyme glycerol-3-phosphate acyltransferase esterifies an acyl-group to the sn-1 position of sn-glycerol 3-phosphate to form 1-acyl-sn-glycerol 3-phosphate (lysophosphatidic acid or LPA). Third, the enzyme 1-acyl-sn-glycerol-3-phosphate acyltransferase converts LPA into phosphatidic acid (PA or 1,2-diacyl-sn-glycerol 3-phosphate) by esterifying an acyl-group to the sn-2 position of the glycerol backbone. PA is then transferred to the inner mitochondrial membrane to continue cardiolipin synthesis. Fourth, magnesium-dependent phosphatidate cytidylyltransferase catalyzes the conversion of PA into CDP-diacylglycerol. Fifth, CDP-diacylglycerol--glycerol-3-phosphate 3-phosphatidyltransferase synthesizes phosphatidylglycerophosphate (PGP). Sixth, phosphatidylglycerophosphatase and protein-tyrosine phosphatase dephosphorylates PGP to form phosphatidylglycerol (PG). Last, cardiolipin synthase catalyzes the synthesis of cardiolipin by transferring a phosphatidyl group from a second CDP-diacylglycerol to PG. It requires a divalent metal cation cofactor.

Steps
1. NADH + Dihydroxyacetone phosphate + Hydrogen Ion => NAD + Glycerol 3-phosphate; catalysed by Glycerol-3-phosphate dehydrogenase [NAD(+)], cytoplasmic (Gpd1l)
2. Glycerol 3-phosphate + cis-Vaccenoyl-CoA => Coenzyme A + LPA(18:1(11Z)/0:0); catalysed by Glycerol-3-phosphate acyltransferase 2, mitochondrial (Gpat2)
3. Linoleoyl-CoA + LPA(18:1(11Z)/0:0) => Coenzyme A + PA(18:1(11Z)/18:2(9Z,12Z)); catalysed by 1-acylglycerol-3-phosphate O-acyltransferase 1
4. Transport: PA(18:1(11Z)/18:2(9Z,12Z)) [Mitochondrial Outer Membrane] => PA(18:1(11Z)/18:2(9Z,12Z)) [Mitochondrial Inner Membrane]
5. PA(18:1(11Z)/18:2(9Z,12Z)) + Cytidine triphosphate => CDP-DG(18:1(11Z)/18:2(9Z,12Z)) + Pyrophosphate; catalysed by Phosphatidate cytidylyltransferase (Cds2); EC 2.7.7.41
6. CDP-DG(18:1(11Z)/18:2(9Z,12Z)) + Glycerol 3-phosphate => Cytidine monophosphate + PGP(18:1(11Z)/18:2(9Z,12Z)); catalysed by CDP-diacylglycerol--glycerol-3-phosphate 3-phosphatidyltransferase (Pgs1); EC 2.7.8.5
7. PGP(18:1(11Z)/18:2(9Z,12Z)) + Water => PG(18:1(11Z)/18:2(9Z,12Z)) + Phosphate; catalysed by Phosphatidylglycerophosphatase and protein-tyrosine phosphatase 1 (Ptpmt1)
8. CDP-DG(18:1(11Z)/20:4(5Z,8Z,11Z,14Z)) + PG(18:1(11Z)/18:2(9Z,12Z)) => Cytidine monophosphate + CL(18:1(11Z)/18:2(9Z,12Z)/18:1(11Z)/20:4(5Z,8Z,11Z,14Z)); catalysed by Cardiolipin synthase (CMP-forming) (Crls1)

Linked pathways
Glycolysis via Dihydroxyacetone phosphate

Proteins
Phosphatidate cytidylyltransferase (Cds2, G3V8W2); Phosphatidylglycerophosphatase and protein-tyrosine phosphatase 1 (Ptpmt1, G3V7B6); CDP-diacylglycerol--glycerol-3-phosphate 3-phosphatidyltransferase (Pgs1, D4A5W8); Cardiolipin synthase (CMP-forming) (Crls1, Q5U2V5); Glycerol-3-phosphate dehydrogenase [NAD(+)] (Gpd1l, D3ZAP9); Glycerol-3-phosphate acyltransferase 2, mitochondrial (Gpat2, D3ZI76); 1-acylglycerol-3-phosphate O-acyltransferase 1

Metabolites
CDP-DG(18:1(11Z)/18:2(9Z,12Z)); CDP-DG(18:1(11Z)/20:4(5Z,8Z,11Z,14Z)); CL(18:1(11Z)/18:2(9Z,12Z)/18:1(11Z)/20:4(5Z,8Z,11Z,14Z)); Coenzyme A; Cytidine monophosphate; Cytidine triphosphate; Dihydroxyacetone phosphate; Glycerol 3-phosphate; Hydrogen Ion; LPA(18:1(11Z)/0:0); Linoleoyl-CoA; NAD; NADH; PA(18:1(11Z)/18:2(9Z,12Z)); PG(18:1(11Z)/18:2(9Z,12Z)); PGP(18:1(11Z)/18:2(9Z,12Z)); Phosphate; Pyrophosphate; Water; cis-Vaccenoyl-CoA